Pathway: Tryptophan metabolism - Rhizobium sp. WYJ-E13
KEGG pathway rhiw00380
Organism: Rhizobium sp. WYJ-E13 (Prokaryotes > Bacteria > Alphaproteobacteria > Rhizobium)
Genes are placed on KEGG's reference pathway by orthology. The organism may not use every step.
Class: Metabolism > Amino acid metabolism

Reactions
  3-Hydroxyanthranilate => 2-Amino-3-carboxymuconate semialdehyde. 3-Hydroxyanthranilate + Oxygen <=> 2-Amino-3-carboxymuconate semialdehyde (R02665, EC 1.13.11.6). Catalysed by 3-hydroxyanthranilate 3,4-dioxygenase: KQ933_21920.
  3-Hydroxyanthranilate => Cinnavalininate. 2 3-Hydroxyanthranilate + 4 Oxygen <=> Cinnavalininate + 2 Superoxide + 2 Hydrogen peroxide + 2 H+ (R02670, EC 1.11.1.21, 1.11.1.6). Catalysed by catalase: KQ933_09210, KQ933_30420, KQ933_31570; catalase-peroxidase: katG (KQ933_26800).
  Indole-3-acetaldehyde => Indole-3-acetate. Indole-3-acetaldehyde + NAD+ + H2O <=> Indole-3-acetate + NADH + H+ (R02678, EC 1.2.1.3). Catalysed by aldehyde dehydrogenase (NAD+): KQ933_23695, KQ933_30440, KQ933_31430, KQ933_33215.
  (Indol-3-yl)acetamide => Indole-3-acetate. (Indol-3-yl)acetamide + H2O <=> Indole-3-acetate + Ammonia (R03096, EC 3.5.1.4). Catalysed by amidase: KQ933_30130.
  3-Indoleacetonitrile => Indole-3-acetate. 3-Indoleacetonitrile + 2 H2O <=> Indole-3-acetate + Ammonia (R03093, EC 3.5.5.1). Catalysed by nitrilase: KQ933_03770.
  3-Indoleacetonitrile => (Indol-3-yl)acetamide. (Indol-3-yl)acetamide <=> 3-Indoleacetonitrile + H2O (R04020, EC 4.2.1.84). Catalysed by nitrile hydratase subunit alpha: nthA (KQ933_12285); nitrile hydratase subunit beta: nthB (KQ933_12280).
  3-Hydroxykynurenamine => 4,8-Dihydroxyquinoline. 3-Hydroxykynurenamine + Oxygen <=> 4,8-Dihydroxyquinoline + Ammonia + Hydrogen peroxide (R04907, EC 1.4.3.4). Catalysed by monoamine oxidase: KQ933_22900.
  2-Oxoadipate => Glutaryl-CoA. 2-Oxoadipate + CoA + NAD+ <=> Glutaryl-CoA + CO2 + NADH + H+ (R01933, EC 1.2.1.-). Catalysed by dihydrolipoyl dehydrogenase: lpdA (KQ933_06805), lpdA (KQ933_18255), lpdA (KQ933_24280); 2-oxoglutarate dehydrogenase E2 component (dihydrolipoamide succinyltransferase): odhB (KQ933_18275).
  Glutaryl-CoA => Crotonoyl-CoA. Glutaryl-CoA + Electron-transferring flavoprotein <=> Crotonoyl-CoA + Reduced electron-transferring flavoprotein + CO2 (R02488, EC 1.3.8.6). Catalysed by glutaryl-CoA dehydrogenase: KQ933_27315.
  Crotonoyl-CoA => (S)-3-Hydroxybutanoyl-CoA. (S)-3-Hydroxybutanoyl-CoA <=> Crotonoyl-CoA + H2O (R03026, EC 4.2.1.17). Catalysed by enoyl-CoA hydratase: KQ933_21530; 3-hydroxyacyl-CoA dehydrogenase / enoyl-CoA hydratase / 3-hydroxybutyryl-CoA epimerase: KQ933_00960.
  (S)-3-Hydroxybutanoyl-CoA => Acetoacetyl-CoA. (S)-3-Hydroxybutanoyl-CoA + NAD+ <=> Acetoacetyl-CoA + NADH + H+ (R01975, EC 1.1.1.35). Catalysed by 3-hydroxyacyl-CoA dehydrogenase / enoyl-CoA hydratase / 3-hydroxybutyryl-CoA epimerase: KQ933_00960.
  Acetoacetyl-CoA => Acetyl-CoA. 2 Acetyl-CoA <=> CoA + Acetoacetyl-CoA (R00238, EC 2.3.1.9). Catalysed by acetyl-CoA C-acetyltransferase: KQ933_00955, KQ933_19030, KQ933_24255, KQ933_33165.
  5-Hydroxykynurenamine => 4,6-Dihydroxyquinoline. 5-Hydroxykynurenamine + H2O + Oxygen <=> 4,6-Dihydroxyquinoline + Ammonia + Hydrogen peroxide + H2O (R04908, EC 1.4.3.4). Catalysed by monoamine oxidase: KQ933_22900.
  Serotonin => 5-Hydroxyindoleacetaldehyde. Serotonin + H2O + Oxygen <=> 5-Hydroxyindoleacetaldehyde + Ammonia + Hydrogen peroxide (R02908, EC 1.4.3.4). Catalysed by monoamine oxidase: KQ933_22900.
  5-Hydroxyindoleacetaldehyde => 5-Hydroxyindoleacetate. 5-Hydroxyindoleacetaldehyde + NAD+ + H2O <=> 5-Hydroxyindoleacetate + H+ + NADH (R04903, EC 1.2.1.3). Catalysed by aldehyde dehydrogenase (NAD+): KQ933_23695, KQ933_30440, KQ933_31430, KQ933_33215.
  Tryptamine => Indole-3-acetaldehyde. Tryptamine + H2O + Oxygen <=> Indole-3-acetaldehyde + Ammonia + Hydrogen peroxide (R02173, EC 1.4.3.4). Catalysed by monoamine oxidase: KQ933_22900.
